# Cardiolipin Biosynthesis CL(22:5(7Z,10Z,13Z,16Z,19Z)/18:4(6Z,9Z,12Z,15Z)/18:1(9Z)/16:1(9Z)) (SMP0708882)

Organism: Rattus norvegicus
Category: Metabolite Pathway / Metabolic

## Summary
Cardiolipin (CL) is an important component of the inner mitochondrial membrane where it constitutes about 20% of the total lipid composition. It is essential for the optimal function of numerous enzymes that are involved in mitochondrial energy metabolism (Wikipedia). Cardiolipin biosynthesis occurs mainly in the mitochondria, but there also exists an alternative synthesis route for CDP-diacylglycerol that takes place in the endoplasmic reticulum. This second route may supplement this pathway. All membrane-localized enzymes are coloured dark green in the image. First, dihydroxyacetone phosphate (or glycerone phosphate) from glycolysis is used by the cytosolic enzyme glycerol-3-phosphate dehydrogenase [NAD(+)] to synthesize sn-glycerol 3-phosphate. Second, the mitochondrial outer membrane enzyme glycerol-3-phosphate acyltransferase esterifies an acyl-group to the sn-1 position of sn-glycerol 3-phosphate to form 1-acyl-sn-glycerol 3-phosphate (lysophosphatidic acid or LPA). Third, the enzyme 1-acyl-sn-glycerol-3-phosphate acyltransferase converts LPA into phosphatidic acid (PA or 1,2-diacyl-sn-glycerol 3-phosphate) by esterifying an acyl-group to the sn-2 position of the glycerol backbone. PA is then transferred to the inner mitochondrial membrane to continue cardiolipin synthesis. Fourth, magnesium-dependent phosphatidate cytidylyltransferase catalyzes the conversion of PA into CDP-diacylglycerol. Fifth, CDP-diacylglycerol--glycerol-3-phosphate 3-phosphatidyltransferase synthesizes phosphatidylglycerophosphate (PGP). Sixth, phosphatidylglycerophosphatase and protein-tyrosine phosphatase dephosphorylates PGP to form phosphatidylglycerol (PG). Last, cardiolipin synthase catalyzes the synthesis of cardiolipin by transferring a phosphatidyl group from a second CDP-diacylglycerol to PG. It requires a divalent metal cation cofactor.

## References
PMID 15057822, PMID 22673903, PMID 15489334, PMID 15632090